One subsystem of iJR904 (JBEI/jqmm), a genome-scale metabolic model of Escherichia coli str. K-12 substr. MG1655: 14 reactions and 16 genes.

1. Aspartate kinase, EC 2.7.2.4
   L Aspartate + ATP <-> 4 Phospho L aspartate + ADP  (cytosol)
   Genes: thrA [b0002] or metL [b3940] or lysC [b4024]

2. Aspartate-semialdehyde dehydrogenase, EC 1.2.1.11
   L Aspartate 4 semialdehyde + NADP+ + Phosphate <-> 4 Phospho L aspartate + H + Nicotinamide adenine dinucleotide phosphate reduced  (cytosol)
   Genes: asd [b3433]

3. Homoserine dehydrogenase (NADPH), EC 1.1.1.3
   L Homoserine + NADP+ <-> L Aspartate 4 semialdehyde + H + Nicotinamide adenine dinucleotide phosphate reduced  (cytosol)
   Genes: metL [b3940] or thrA [b0002]

4. Dihydrodipicolinate synthase, EC 4.2.1.52
   L Aspartate 4 semialdehyde + Pyruvate -> 2 3 Dihydrodipicolinate + H + 2 H2O  (cytosol)
   Genes: dapA [b2478]

5. Dihydrodipicolinate reductase (NADPH), EC 1.3.1.26
   2 3 Dihydrodipicolinate + H + Nicotinamide adenine dinucleotide phosphate reduced -> NADP+ + 2 3 4 5 Tetrahydrodipicolinate  (cytosol)
   Genes: dapB [b0031]

6. Tetrahydrodipicolinate succinylase, EC 2.3.1.117
   H2O + Succinyl CoA + 2 3 4 5 Tetrahydrodipicolinate -> CoA + N Succinyl 2 L amino 6 oxoheptanedioate  (cytosol)
   Genes: dapD [b0166]

7. Succinyldiaminopimelate transaminase, EC 2.6.1.17
   2 Oxoglutarate + N Succinyl LL 2 6 diaminoheptanedioate <-> L Glutamate + N Succinyl 2 L amino 6 oxoheptanedioate  (cytosol)

8. Homoserine kinase, EC 2.7.1.39
   ATP + L Homoserine -> ADP + H + O Phospho L homoserine  (cytosol)
   Genes: thrB [b0003]

9. Threonine synthase, EC 4.2.3.1
   H2O + O Phospho L homoserine -> Phosphate + L Threonine  (cytosol)
   Genes: thrC [b0004]

10. THRAr, EC 4.1.2.5
   L Threonine <-> Acetaldehyde + Glycine  (cytosol)
   Genes: ltaE [b0870] or glyA [b2551]

11. Succinyl-diaminopimelate desuccinylase, EC 3.5.1.18
   H2O + N Succinyl LL 2 6 diaminoheptanedioate -> LL 2 6 Diaminoheptanedioate + Succinate  (cytosol)
   Genes: dapE [b2472]

12. Diaminopimelate epimerase, EC 5.1.1.7
   LL 2 6 Diaminoheptanedioate <-> meso 2 6 Diaminoheptanedioate  (cytosol)
   Genes: dapF [b3809]

13. Diaminopimelate decarboxylase, EC 4.1.1.20
   meso 2 6 Diaminoheptanedioate + H -> CO2 + L Lysine  (cytosol)
   Genes: lysA [b2838]

14. Lysine decarboxylase, EC 4.1.1.18
   H + L Lysine -> 1 5 Diaminopentane + CO2  (cytosol)
   Genes: ldcC [b0186] or cadA [b4131]

Subsystem: Threonine and Lysine Metabolism